Pathway: Nitrogen cycle - Microvirga thermotolerans
KEGG pathway mico01310
Organism: Microvirga thermotolerans (Prokaryotes > Bacteria > Alphaproteobacteria > Microvirga)
The steps and any description are KEGG's general ones. This genome's genes are matched to them by orthology.
Class: Pathway map

Denitrification, nitrate => nitrogen (module M00529, partly present)
1. Nitrate => Nitrite. Reaction R00798. No gene is listed for this step.
2. Nitrite => Nitric oxide. Nitric oxide + H2O + Ferricytochrome c <=> Nitrite + Ferrocytochrome c + H+ (R00783, EC 1.7.2.1). Catalysed by nitrite reductase (NO-forming): nirK (GDR74_00600). Alternatively: Nitric oxide + H2O + Oxidized azurin <=> Nitrite + Reduced azurin + H+ (R00785, EC 1.7.2.1). Catalysed by nitrite reductase (NO-forming): nirK.
3. Nitric oxide => Nitrous oxide. 2 Nitric oxide + 2 Ferrocytochrome c + 2 H+ <=> Nitrous oxide + 2 Ferricytochrome c + H2O (R00294, EC 1.7.2.5). Catalysed by nitric oxide reductase subunit C: GDR74_00575; nitric oxide reductase subunit B: GDR74_00580.
4. Nitrous oxide => Nitrogen. Nitrogen + 2 Ferricytochrome c + H2O <=> Nitrous oxide + 2 Ferrocytochrome c + 2 H+ (R02804, EC 1.7.2.4). Catalysed by nitrous-oxide reductase: nosZ (GDR74_00450).
